Path2Models BMID000000142789: Tropane, piperidine and pyridine alkaloid biosynthesis
Organism: Streptococcus mutans GS-5
2 reactions and 1 gene.
The model assigns no subsystems; reactions are grouped by the KEGG pathway of their KEGG reaction, so a group may be only a fragment of its pathway. Arrows are two-way because the pipeline did not curate directions.

- 2-oxoglutarate + L-phenylalanine ⇌ keto-phenylpyruvate + L-glutamate in the intracellular. L-Phenylalanine:2-oxoglutarate aminotransferase (EC 2.6.1.1, 2.6.1.24, 2.6.1.42, 2.6.1.5, 2.6.1.57, 2.6.1.58, 2.6.1.60, 2.6.1.7, 2.6.1.9), encoded by SMUGS5_05700.
- pyruvate + L-phenylalanine ⇌ keto-phenylpyruvate + L-alanine zwitterion in the intracellular. L-phenylalanine:pyruvate aminotransferase (EC 2.6.1.58), encoded by SMUGS5_05700.